One subsystem of AGORA2 Campylobacter jejuni subsp jejuni LMG 23210, a genome-scale metabolic model of Campylobacter jejuni subsp jejuni LMG 23210, version 2.01: 10 reactions and 13 genes.

1. 4-amino-5-hydroxymethyl-2-methylpyrimidine synthetase
   5-amino-1-(5-phospho-D-ribosyl)imidazole + H2O → 4-Amino-5-hydroxymethyl-2-methylpyrimidine + glycolaldehyde + 0.5 O2 + phosphate  (cytosol)
   Genes: CJE95_RS08245

2. hydroxymethylpyrimidine kinase (ATP), EC 2.7.1.49
   4-Amino-5-hydroxymethyl-2-methylpyrimidine + ATP → 4-Amino-2-methyl-5-phosphomethylpyrimidine + ADP + H+  (cytosol)
   Genes: CJE95_RS07730

3. phosphomethylpyrimidine kinase, EC 2.7.4.7
   4-Amino-2-methyl-5-phosphomethylpyrimidine + ATP → 2-Methyl-4-amino-5-hydroxymethylpyrimidine diphosphate + ADP  (cytosol)
   Genes: 889237.3.291_18.peg

4. thiamine-phosphate diphosphorylase, EC 2.5.1.3
   2-Methyl-4-amino-5-hydroxymethylpyrimidine diphosphate + 4-Methyl-5-(2-phosphoethyl)-thiazole + H+ → Diphosphate + Thiamin monophosphate  (cytosol)
   Genes: CJE95_RS07735

5. thiamine-phosphate kinase, EC 2.7.4.16
   ATP + Thiamin monophosphate → ADP + Thiamine diphosphate  (cytosol)
   Genes: CJE95_RS06515 or WP_002876054.1

6. Thiamine-phosphate diphosphorylase
   2-Methyl-4-amino-5-hydroxymethylpyrimidine diphosphate + 4-Methyl-5-[2-(phosphonooxy)ethyl]-1,3-thiazole-2-carboxylate + 2 H+ ⇌ CO2 + Diphosphate + Thiamin monophosphate  (cytosol)
   Genes: 889237.3.290_5.peg

7. 4-amino-2-methyl-5-phosphomethylpyrimidine synthetase
   5-amino-1-(5-phospho-D-ribosyl)imidazole + H2O + NAD+ → 4-Amino-2-methyl-5-phosphomethylpyrimidine + 2 Formate + 3 H+ + NADH  (cytosol)

8. 4-amino-2-methyl-5-phosphomethylpyrimidine synthetase
   5-amino-1-(5-phospho-D-ribosyl)imidazole + S-Adenosyl-L-methionine → 4-Amino-2-methyl-5-phosphomethylpyrimidine + carbon monoxide + 5-Deoxyadenosine + Formate + 2 H+ + L-methionine  (cytosol)
   Genes: 889237.3.189_16.peg

9. Thiazole synthase
   1-deoxy-D-xylulose 5-phosphate + Iminoglycine + Thiocarboxy-[ThiS protein] ⇌ 2-[(2R,5Z)-2-Carboxy-4-methylthiazol-5(2H)-ylidene]ethyl phosphate + 2 H2O + H+ + [ThiS protein]  (cytosol)
   Genes: 889237.3.254.peg

10. thiazole phosphate synthesis
   ATP + L-cysteine + 1-deoxy-D-xylulose 5-phosphate + L-tyrosine → 4-Hydroxy-benzyl alcohol + 4-Methyl-5-(2-phosphoethyl)-thiazole + L-alanine + AMP + CO2 + H2O + H+ + Diphosphate  (cytosol)
   Genes: CJE95_RS07900 and unknown gene and CJE95_RS07890 and unknown gene and CJE95_RS04920 and CJE95_RS07895

Genes: CJE95_RS08245, 889237.3.189_16.peg, 889237.3.254.peg, CJE95_RS07730, 889237.3.291_18.peg, CJE95_RS07900, CJE95_RS07890, CJE95_RS04920, CJE95_RS07895, CJE95_RS06515, WP_002876054.1, CJE95_RS07735, 889237.3.290_5.peg

Subsystem: Thiamine metabolism